# Cardiolipin Biosynthesis CL(i-12:0/14:0/i-14:0/18:0) (SMP0231124)

Organism: Homo sapiens
Category: Metabolite Pathway / Metabolic

## Summary
Cardiolipin (CL) is an important component of the inner mitochondrial membrane where it constitutes about 20% of the total lipid composition. It is essential for the optimal function of numerous enzymes that are involved in mitochondrial energy metabolism (Wikipedia). Cardiolipin biosynthesis occurs mainly in the mitochondria, but there also exists an alternative synthesis route for CDP-diacylglycerol that takes place in the endoplasmic reticulum. This second route may supplement this pathway. All membrane-localized enzymes are coloured dark green in the image. First, dihydroxyacetone phosphate (or glycerone phosphate) from glycolysis is used by the cytosolic enzyme glycerol-3-phosphate dehydrogenase [NAD(+)] to synthesize sn-glycerol 3-phosphate. Second, the mitochondrial outer membrane enzyme glycerol-3-phosphate acyltransferase esterifies an acyl-group to the sn-1 position of sn-glycerol 3-phosphate to form 1-acyl-sn-glycerol 3-phosphate (lysophosphatidic acid or LPA). Third, the enzyme 1-acyl-sn-glycerol-3-phosphate acyltransferase converts LPA into phosphatidic acid (PA or 1,2-diacyl-sn-glycerol 3-phosphate) by esterifying an acyl-group to the sn-2 position of the glycerol backbone. PA is then transferred to the inner mitochondrial membrane to continue cardiolipin synthesis. Fourth, magnesium-dependent phosphatidate cytidylyltransferase catalyzes the conversion of PA into CDP-diacylglycerol. Fifth, CDP-diacylglycerol--glycerol-3-phosphate 3-phosphatidyltransferase synthesizes phosphatidylglycerophosphate (PGP). Sixth, phosphatidylglycerophosphatase and protein-tyrosine phosphatase dephosphorylates PGP to form phosphatidylglycerol (PG). Last, cardiolipin synthase catalyzes the synthesis of cardiolipin by transferring a phosphatidyl group from a second CDP-diacylglycerol to PG. It requires a divalent metal cation cofactor.

## References
PMID 16678169, PMID 21173190, PMID 22409430, PMID 16460752, PMID 24549054, PMID 7772607, PMID 14702039, PMID 17974005